One subsystem of 376_genome (pavan-kumar-s/community_modelling), a genome-scale metabolic model of an organism or community that the file does not name: 3 reactions and 4 genes.

1. Carbon-dioxide:ammonia ligase (ADP-forming,carbamate-phosphorylating), EC 6.3.4.16, 2.7.2.5
   CO2 + H2O + 2 ATP + NH3 -> 3 H+ + 2 ADP + Phosphate + Carbamoylphosphate  (cytosol)
   Genes: NODE_12_18544_15386 or NODE_3_477698_474522

2. L-Citrulline:L-aspartate ligase (AMP-forming), EC 6.3.4.5
   ATP + L-Aspartate + Citrulline -> 2 H+ + AMP + PPi + L-Argininosuccinate  (cytosol)
   Genes: NODE_1_1347807_1346668

3. 2-(Nomega-L-arginino)succinate arginine-lyase (fumarate-forming), EC 4.3.2.1
   L-Argininosuccinate <-> Fumarate + L-Arginine  (cytosol)
   Genes: NODE_1_1287482_1288819

Genes: NODE_12_18544_15386, NODE_3_477698_474522, NODE_1_1287482_1288819, NODE_1_1347807_1346668

Subsystem: urea cycle